One subsystem of KBase model GCF_000015865.1, a genome-scale metabolic model of Acetivibrio thermocellus ATCC 27405: 7 reactions and 9 genes.
The model file names no subsystems; reactions are grouped by the subsystem or pathway that their identifiers have in BiGG, VMH, KEGG or MetaCyc, so a group may be only a fragment of its pathway.

- deoxyribose-1-phosphate <-> deoxyribose-5-phosphate in the cytosol. 2-Deoxy-D-ribose 1-phosphate 1,5-phosphomutase (EC 5.4.2.7), encoded by CTHE_RS03530.
- deoxyribose-5-phosphate <-> Acetaldehyde + Glyceraldehyde3-phosphate in the cytosol. 2-deoxy-D-ribose-5-phosphate acetaldehyde-lyase (D-glyceraldehyde-3-phosphate-forming) (EC 4.1.2.4), encoded by deoC [CTHE_RS08190] and deoC [CTHE_RS10085].
- Glyceraldehyde3-phosphate + Sedoheptulose7-phosphate <-> ribose-5-phosphate + D-Xylulose5-phosphate in the cytosol. Sedoheptulose-7-phosphate:D-glyceraldehyde-3-phosphate glycolaldehyde transferase (EC 2.2.1.1), encoded by (CTHE_RS14130 and CTHE_RS12730) or (CTHE_RS12725 and CTHE_RS14125).
- ribose-5-phosphate <-> D-Ribulose5-phosphate in the cytosol. D-ribose-5-phosphate aldose-ketose-isomerase (EC 5.3.1.6), encoded by rpiB [CTHE_RS13555].
- D-Ribulose5-phosphate <-> D-Xylulose5-phosphate in the cytosol. D-Ribulose-5-phosphate 3-epimerase (EC 5.1.3.1), encoded by rpe [CTHE_RS02985].
- ATP + ribose-5-phosphate <-> AMP + H+ + PRPP in the cytosol. ATP:D-ribose-5-phosphate diphosphotransferase (EC 2.7.6.1), encoded by CTHE_RS13720.
- Ribose 1-phosphate <-> ribose-5-phosphate in the cytosol. D-Ribose 1,5-phosphomutase (EC 5.4.2.2, 5.4.2.7), encoded by CTHE_RS03530.

Genes: rpiB, rpe, CTHE_RS03530, deoC, CTHE_RS13720, CTHE_RS14130, CTHE_RS12730, CTHE_RS12725, CTHE_RS14125

Subsystem: Pentose phosphate pathway